One subsystem of L_lactis_310 (DriesClose/Validation-PaRMMoSaHN), a genome-scale metabolic model of an organism or community that the file does not name: 5 reactions and 1 gene.

reaction | equation | compartment | EC | gene rule | PMID
alpha-D-Glucose 1-phosphate 1,6-phosphomutase | Glucose-1-phosphate ⇌ D-glucose-6-phosphate | cytosol | 5.4.2.2, 2.7.5.1 | - | -
D-Ribose 1,5-phosphomutase | Ribose 1-phosphate ⇌ ribose-5-phosphate | cytosol | 5.4.2.7, 2.7.5.6 | MAHDIM_05740 | -
alpha-D-Hexose 1-phosphate 1,6-phosphomutase | alpha-D-Hexose 1-phosphate ⇌ alpha-D-Hexose 6-phosphate | cytosol | 5.4.2.2, 2.7.5.1 | - | -
alpha-D-glucose 1,6-phosphomutase | Glucose-1-phosphate ⇌ beta-D-Glucose 6-phosphate | cytosol | 5.4.2.2, 2.7.5.1 | - | -
D-Ribose 1,5-phosphomutase | Ribose 1-phosphate ⇌ alpha-D-Ribose 5-phosphate | cytosol | 5.4.2.7, 2.7.5.6 | MAHDIM_05740 | -

Subsystem: streptomycin biosynthesis